Folate biosynthesis in Burkholderia ambifaria (strain ATCC BAA-244 / AMMD)
Subsystem of Path2Models BMID000000141791, a genome-scale metabolic model of Burkholderia ambifaria (strain ATCC BAA-244 / AMMD). It holds 27 reactions and 23 genes.
The model assigns no subsystems; reactions are grouped by the KEGG pathway of their KEGG reaction, so a group may be only a fragment of its pathway. Arrows are two-way because the pipeline did not curate directions.

reaction | equation | compartment | EC | gene rule | PMID
MNXR14999_i: dihydrofolate:NAD+ oxidoreductase | H(+) + NADH(2-) + folate ⇌ dihydrofolate(2-) + NAD(+) | intracellular | 1.5.1.3 | Bamb_0958 | -
MNXR14705_i: 5,6,7,8-tetrahydrofolate:NAD+ oxidoreductase | H(+) + NADH(2-) + dihydrofolate(2-) ⇌ (6S)-5,6,7,8-tetrahydrofolate + NAD(+) | intracellular | 1.5.1.3 | Bamb_0958 | -
MNXR14706_i: 5,6,7,8-tetrahydrofolate:NAD+ oxidoreductase | 2 H(+) + 2 NADH(2-) + folate ⇌ (6S)-5,6,7,8-tetrahydrofolate + 2 NAD(+) | intracellular | 1.5.1.3 | Bamb_0958 | -
MNXR1561_i: 5,6,7,8-tetrahydrofolate:NADP+ oxidoreductase | H(+) + dihydrofolate(2-) + NADPH ⇌ NADP(+) + (6S)-5,6,7,8-tetrahydrofolate | intracellular | 1.5.1.3 | Bamb_0958 or MetaCyc_GH48_988_MONOMER | -
MNXR2269_i: dihydrofolate:NADP+ oxidoreductase | H(+) + NADPH + folate ⇌ dihydrofolate(2-) + NADP(+) | intracellular | 1.5.1.3 | Bamb_0958 | -
MNXR32670_i: 7,8-dihydropteroate:L-glutamate ligase (ADP-forming) | H(+) + dihydrofolate(2-) + ADP + phosphate ⇌ ATP + L-glutamate + 7,8-dihydropteroate | intracellular | 6.3.2.12, 6.3.2.17 | Bamb_3352 or MetaCyc_GH48_3422_MONOMER | -
MNXR55231_i: 2-amino-4-hydroxy-6-hydroxymethyl-7,8-dihydropteridine-diphosphate:4-aminobenzoate 2-amino-4-hydroxydihydropteridine-6-methenyltransferase | 2-Amino-4-hydroxy-6-hydroxymethyl-7,8-dihydropteridine diphosphate + 4-aminobenzoate ⇌ diphosphate(3-) + 7,8-dihydropteroate | intracellular | 2.5.1.15 | Bamb_1175 or MetaCyc_GH48_1211_MONOMER | -
MNXR1587_i: 2-amino-4-hydroxy-6-hydroxymethyl-7,8-dihydropteridine:4-aminobenzoate 2-amino-4-hydroxydihydropteridine-6-methenyltransferase | H2O + 7,8-dihydropteroate ⇌ 4-aminobenzoate + 2-amino-6-(hydroxymethyl)-7,8-dihydropteridin-4-ol | intracellular | 2.5.1.15 | Bamb_1175 | -
MNXR55638_i: ATP:2-amino-4-hydroxy-6-hydroxymethyl-7,8-dihydropteridine 6'-pyrophosphotransferase | H(+) + 2-Amino-4-hydroxy-6-hydroxymethyl-7,8-dihydropteridine diphosphate + AMP ⇌ ATP + 2-amino-6-(hydroxymethyl)-7,8-dihydropteridin-4-ol | intracellular | 2.7.6.3 | Bamb_0651 or MetaCyc_GH48_672_MONOMER | -
MNXR1567_i: 2-amino-4-hydroxy-6-(D-erythro-1,2,3-trihydroxypropyl)-7,8-dihydropteridine glycolaldehyde-lyase | 7,8-dihydroneopterin ⇌ glycolaldehyde + 2-amino-6-(hydroxymethyl)-7,8-dihydropteridin-4-ol | intracellular | 4.1.2.25 | Bamb_3026 or Bamb_4542 or MetaCyc_GH48_4614_MONOMER or MetaCyc_GH48_3095_MONOMER | -
MNXR467_i: 4-amino-4-deoxychorismate pyruvate-lyase | H(+) + pyruvate + 4-aminobenzoate ⇌ 4-amino-4-deoxychorismate(1-) | intracellular | 4.1.3.38 | Bamb_0648 | -
MNXR30623_i: chorismate:L-glutamine aminotransferase | chorismate(2-) + L-glutamine zwitterion ⇌ 4-amino-4-deoxychorismate(1-) + L-glutamate | intracellular | 2.6.1.85 | Bamb_0648 | -
MNXR36005_i: Tetrahydrofolyl-[Glu](n):L-glutamate gamma-ligase (ADP-forming) | Tetrahydrofolyl-[Glu](n) + ATP + L-glutamate ⇌ Tetrahydrofolyl-[Glu](n) + ADP + phosphate | intracellular | 6.3.2.17 | Bamb_3352 | -
MNXR55940_i: Tetrahydrofolate:L-glutamate gamma-ligase (ADP-forming) | ATP + (6S)-5,6,7,8-tetrahydrofolate + L-glutamate ⇌ a tetrahydrofolate-glutamate + ADP + phosphate | intracellular | 6.3.2.17 | Bamb_3352 | -
MNXR61132_i: GTP 8,9-lyase (cyclic pyranopterin monophosphate-forming) | H2O + GTP ⇌ diphosphate(3-) + cyclic pyranopterin monophosphate hydrate | intracellular | 4.1.99.18 | Bamb_0985 or Bamb_2685 | -
MNXR61133_i: R09395 | cyclic pyranopterin monophosphate hydrate + 2 a sulfur acceptor ⇌ Molybdopterin | intracellular | - | Bamb_1788 or Bamb_1789 | -
MNXR1717_i: R04638 | H2O + 7,8-dihydroneopterin 3'-triphosphate(4-) ⇌ H(+) + diphosphate(3-) + 7,8-dihydroneopterin 3'-phosphate(2-) | intracellular | 3.6.1.-, 3.6.1.n4 | - | -
MNXR1716_i: R04621 | phosphate + 7,8-dihydroneopterin ⇌ 7,8-dihydroneopterin 3'-phosphate(2-) + H2O | intracellular | 3.6.1.- | - | -
MNXR14707_i: 5,6,7,8-tetrahydrofolate:NADP+ oxidoreductase | 2 H(+) + 2 NADPH + folate ⇌ 2 NADP(+) + (6S)-5,6,7,8-tetrahydrofolate | intracellular | 1.5.1.3 | Bamb_0958 | -
MNXR8748_i: 7-aminomethyl-7-carbaguanine:NADP+ oxidoreductase | 3 H(+) + 7-cyano-7-deazaguanine + 2 NADPH ⇌ 7-ammoniomethyl-7-deazaguanine + 2 NADP(+) | intracellular | 1.7.1.13 | Bamb_2788 or MetaCyc_GH48_2856_MONOMER | -
MNXR59148_i: GTP 8,9-hydrolase | H(+) + H2O + GTP ⇌ Formamidopyrimidine nucleoside triphosphate | intracellular | 3.5.4.16 | Bamb_5014 | -
MNXR59764_i: formamidopyrimidine nucleoside triphosphate amidohydrolase | H2O + Formamidopyrimidine nucleoside triphosphate ⇌ 2 H(+) + formate + triaminopyrimidine triphosphate | intracellular | 3.5.4.16 | Bamb_5014 | -
MNXR59765_i: 2,5-Diaminopyrimidine nucleoside triphosphate mutase | H(+) + triaminopyrimidine triphosphate ⇌ 2,5-Diamino-6-(5'-triphosphoryl-3',4'-trihydroxy-2'-oxopentyl)- amino-4-oxopyrimidine | intracellular | 3.5.4.16 | Bamb_5014 | -
MNXR59688_i: 2-Amino-4-hydroxy-6-(erythro-1,2,3-trihydroxypropyl) dihydropteridine triphosphate hydrolase | H(+) + H2O + 7,8-dihydroneopterin 3'-triphosphate(4-) ⇌ 2,5-Diamino-6-(5'-triphosphoryl-3',4'-trihydroxy-2'-oxopentyl)- amino-4-oxopyrimidine | intracellular | 3.5.4.16 | Bamb_5014 | -
MNXR19155_i: 7-carboxy-7-carbaguanine:ammonia ligase (ADP-forming) | H(+) + H2O + 7-cyano-7-deazaguanine + ADP + phosphate ⇌ NH4(+) + ATP + 7-carboxy-7-deazaguanine | intracellular | 6.3.4.20 | Bamb_3174 | -
MNXR4511_i: 2-amino-4-hydroxy-6-(erythro-1,2,3-trihydroxypropyl) dihydropteridine triphosphate lyase | H(+) + triphosphate(4-) + 6-pyruvoyl-5,6,7,8-tetrahydropterin ⇌ H(+) + 7,8-dihydroneopterin 3'-triphosphate(4-) | intracellular | 4.2.3.12 | Bamb_3172 or MetaCyc_GH48_3239_MONOMER | -
MNXR19140_i: 7,8-dihydroneopterin 3'-triphosphate acetaldehyde-lyase (6-carboxy-5,6,7,8-tetrahydropterin and triphosphate-forming) | H(+) + H2O + 7,8-dihydroneopterin 3'-triphosphate(4-) ⇌ 2 H(+) + 6-carboxy-5,6,7,8-tetrahydropterin + triphosphate(4-) + acetaldehyde | intracellular | 4.1.2.50 | Bamb_3172 | -